AGORA2 Lactobacillus rhamnosus LMS2 1: Respiration
Organism: Lactobacillus rhamnosus LMS2 1
7 reactions and 17 genes.
Reactions are grouped by the subsystem they have in other AGORA2 strains.

1. ATP synthase (four protons for one ATP), EC 3.6.3.14
   ADP [cytoplasm] + 4 H+ [extracellular] + phosphate [cytoplasm] -> ATP [cytoplasm] + H2O [cytoplasm] + 3 H+ [cytoplasm]
   Genes: 525361.3.peg.127 and 525361.3.peg.128 and 525361.3.peg.129 and 525361.3.peg.130 and 525361.3.peg.131 and 525361.3.peg.132 and 525361.3.peg.133 and 525361.3.peg.134 and 525361.3.peg.2004

2. cytochrome oxidase bd (ubiquinol-8: 2 protons), EC 1.10.3.14
   2 H+ [cytoplasm] + 0.5 O2 [cytoplasm] + Ubiquinol-8 [cytoplasm] -> H2O [cytoplasm] + 2 H+ [extracellular] + Ubiquinone-8 [cytoplasm]
   Genes: 525361.3.1647_19.peg or 525361.3.1648_17.peg or 525361.3.2799_17.peg or 525361.3.2800_19.peg

3. hydrogenase (ubiquinone-8: 2 protons), EC 1.12.99.6
   Hydrogen [cytoplasm] + 2 H+ [cytoplasm] + Ubiquinone-8 [cytoplasm] -> 2 H+ [extracellular] + Ubiquinol-8 [cytoplasm]
   Genes: 525361.3.peg.1648 or 525361.3.peg.2799

4. NADH dehydrogenase (ubiquinone-8 ), EC 1.6.5.3
   H+ + NADH + Ubiquinone-8 -> NAD+ + Ubiquinol-8  (cytoplasm)
   Genes: 525361.3.peg.1293 or 525361.3.peg.2215

5. NADH dehydrogenase (demethylmenaquinone-8 & 0 protons), EC 1.6.5.3
   2-Demethylmenaquinone 8 + H+ + NADH -> 2-Demethylmenaquinol 8 + NAD+  (cytoplasm)
   Genes: 525361.3.peg.1293 or 525361.3.peg.2215

6. cytochrome oxidase bd (menaquinol-8: 2 protons), EC 1.10.3.12
   2 H+ [cytoplasm] + Menaquinol 8 [cytoplasm] + 0.5 O2 [cytoplasm] -> H2O [cytoplasm] + 2 H+ [extracellular] + Menaquinone 8 [cytoplasm]
   Genes: 525361.3.1647_19.peg or 525361.3.1648_17.peg or 525361.3.2799_17.peg or 525361.3.2800_19.peg

7. NADH dehydrogenase (menaquinone-8 & 0 protons), EC 1.6.5.3
   H+ + Menaquinone 8 + NADH -> Menaquinol 8 + NAD+  (cytoplasm)
   Genes: 525361.3.peg.1293 or 525361.3.peg.2215